Bacteroides sp. 3_1_19 (cgj-tang/MAMBO_MCMC_run): Vitamin B6 metabolism
Organism: Bacteroides sp.
5 reactions and 3 genes.
The model file names no subsystems; reactions are grouped by the subsystem or pathway that their identifiers have in BiGG, VMH, KEGG or MetaCyc, so a group may be only a fragment of its pathway.

reaction | equation | compartment | EC | gene rule | PMID
NAD-dependent threonine 4-phosphate dehydrogenase | NAD+ + O-Phospho-4-hydroxy-L-threonine <=> 2-Amino-3-oxo-4-phosphonooxybutyrate + H+ + NADH | cytosol | 1.1.1.262 | 0000000.0.peg.3469 | -
4-hydroxythreonine-4-phosphate dehydrogenase | 2-Amino-3-oxo-4-phosphonooxybutyrate + H+ => 3-Amino-2-oxopropyl phosphate + CO2 | cytosol | 1.1.1.262 | - | -
pyridoxine 5-phosphate synthase | 3-Amino-2-oxopropyl phosphate + 1-deoxy-D-xylulose 5-phosphate => 2 H2O + H+ + Pyridoxine 5'-phosphate + phosphate | cytosol | 2.6.99.2 | 0000000.0.peg.2574 | -
pyridoxine 5'-phosphate oxidase | O2 + Pyridoxine 5'-phosphate => Hydrogen peroxide + Pyridoxal 5'-phosphate | cytosol | 1.4.3.5 | 0000000.0.peg.2194 | -
pyridoxamine 5'-phosphate oxidase | H2O + O2 + Pyridoxamine 5'-phosphate => Hydrogen peroxide + Ammonium + Pyridoxal 5'-phosphate | cytosol | 1.4.3.5 | 0000000.0.peg.2194 | -